N-Glycan biosynthesis in an organism or community that the file does not name
Subsystem of H. lacustris strain nies (asaldivar93/haematococcus_lacustris), a genome-scale metabolic model of an organism or community that the file does not name. It holds 17 reactions and 13 genes.
The model file names no subsystems; reactions are grouped by the subsystem or pathway that their identifiers have in BiGG, VMH, KEGG or MetaCyc, so a group may be only a fragment of its pathway.

reaction | equation | compartment | EC | gene rule | PMID
MG1A: mannosyl-oligosaccharide glucosidase (asnglcnacglcnacman(man(manman)manman)manmanmanglcglc) (glc-A) | Asn(-b1)GlcNAc(4-b1)GlcNAc(4-b1)Man[(6-a1)Man[(6-a1)Man(2-a1)Man](3-a1)Man(2-a1)Man](3-a1)Man(2-a1)Man(2-a1)Man(3-a1)Glc(3-a1)Glc(2-a1)Glc + H2O -> Asn(-b1)GlcNAc(4-b1)GlcNAc(4-b1)Man[(6-a1)Man[(6-a1)Man(2-a1)Man](3-a1)Man(2-a1)Man](3-a1)Man(2-a1)Man(2-a1)Man(3-a1)Glc(3-a1)Glc + alpha-D-glucose | cytoplasm | - | KAJ9508905.1 | -
MG2A: glucan 1,3-alpha-glucosidase (asnglcnacglcnacman(man(manman)manman)manmanmanglc) (glc-A) | Asn(-b1)GlcNAc(4-b1)GlcNAc(4-b1)Man[(6-a1)Man[(6-a1)Man(2-a1)Man](3-a1)Man(2-a1)Man](3-a1)Man(2-a1)Man(2-a1)Man(3-a1)Glc(3-a1)Glc + H2O -> Asn(-b1)GlcNAc(4-b1)GlcNAc(4-b1)Man[(6-a1)Man[(6-a1)Man(2-a1)Man](3-a1)Man(2-a1)Man](3-a1)Man(2-a1)Man(2-a1)Man(3-a1)Glc + alpha-D-glucose | cytoplasm | - | KAJ9510514.1 | -
MG3B: glucan 1,3-alpha-glucosidase (asnglcnacglcnacman(man(manman)manman)manmanman) (glc-B) | Asn(-b1)GlcNAc(4-b1)GlcNAc(4-b1)Man[(6-a1)Man[(6-a1)Man(2-a1)Man](3-a1)Man(2-a1)Man](3-a1)Man(2-a1)Man(2-a1)Man(3-a1)Glc + H2O -> Asn(-b1)GlcNAc(4-b1)GlcNAc(4-b1)Man[(6-a1)Man[(6-a1)Man(2-a1)Man](3-a1)Man(2-a1)Man](3-a1)Man(2-a1)Man(2-a1)Man + beta-D-glucose | cytoplasm | - | KAJ9510514.1 | -
MM1: mannosyl-oligosaccharide 1,2-alpha-mannosidase (asnglcnacglcnacman(man(man)man)man) | Asn(-b1)GlcNAc(4-b1)GlcNAc(4-b1)Man[(6-a1)Man[(6-a1)Man(2-a1)Man](3-a1)Man(2-a1)Man](3-a1)Man(2-a1)Man(2-a1)Man + 4 H2O -> Asn(-b1)GlcNAc(4-b1)GlcNAc(4-b1)Man[(6-a1)Man[(6-a1)Man](3-a1)Man](3-a1)Man + 4 D-Mannose | cytoplasm | - | KAJ9523159.1 | -
MM2: mannosyl-oligosaccharide 1,3-1,6-alpha-mannosidase (asnglcnacglcnacman(man)man) | Asn(-b1)GlcNAc(4-b1)GlcNAc(4-b1)Man[(6-a1)Man[(6-a1)Man](3-a1)Man](3-a1)Man + 2 H2O -> Asn(-b1)GlcNAc(4-b1)GlcNAc(4-b1)Man[(6-a1)Man](3-a1)Man + 2 D-Mannose | cytoplasm | - | KAJ9519249.1 | -
MG3A: glucan 1,3-alpha-glucosidase (asnglcnacglcnacman(man(manman)manman)manmanman) (glc-A) | Asn(-b1)GlcNAc(4-b1)GlcNAc(4-b1)Man[(6-a1)Man[(6-a1)Man(2-a1)Man](3-a1)Man(2-a1)Man](3-a1)Man(2-a1)Man(2-a1)Man(3-a1)Glc + H2O -> Asn(-b1)GlcNAc(4-b1)GlcNAc(4-b1)Man[(6-a1)Man[(6-a1)Man(2-a1)Man](3-a1)Man(2-a1)Man](3-a1)Man(2-a1)Man(2-a1)Man + alpha-D-glucose | cytoplasm | - | KAJ9510514.1 | -
MG2B: glucan 1,3-alpha-glucosidase (asnglcnacglcnacman(man(manman)manman)manmanmanglc) (glc-B) | Asn(-b1)GlcNAc(4-b1)GlcNAc(4-b1)Man[(6-a1)Man[(6-a1)Man(2-a1)Man](3-a1)Man(2-a1)Man](3-a1)Man(2-a1)Man(2-a1)Man(3-a1)Glc(3-a1)Glc + H2O -> Asn(-b1)GlcNAc(4-b1)GlcNAc(4-b1)Man[(6-a1)Man[(6-a1)Man(2-a1)Man](3-a1)Man(2-a1)Man](3-a1)Man(2-a1)Man(2-a1)Man(3-a1)Glc + beta-D-glucose | cytoplasm | - | KAJ9510514.1 | -
FT: trans,trans,cis-geranylgeranyl diphosphate synthase | trans,trans-Farnesyl diphosphate + Isopentenyl diphosphate -> Diphosphate + trans,trans,cis-Geranylgeranyl diphosphate | cytoplasm | 2.5.1.- | KAJ9510106.1 | -
DOLDPP: dolichyl-diphosphate phosphohydrolase | Dolichyl diphosphate + H2O -> Dolichol phosphate + H+ + Phosphate | cytoplasm | 3.6.1.43 | KAJ9506914.1 | -
UDPDOLPT: dolichyl-phosphate beta-glucosyltransferase | Dolichol phosphate + UDP-glucose -> Dolichyl beta-D-glucosyl phosphate + UDP | cytoplasm | 2.4.1.117 | KAJ9533235.1 | -
DOLPGT3: alpha-1,2-glucosyltransferase (doldpglcnacglcnacman(man(manman)manman)manmanmanglcglcglc) | PP-Dol(-a1)GlcNAc(4-b1)GlcNAc(4-b1)Man[(6-a1)Man[(6-a1)Man(2-a1)Man](3-a1)Man(2-a1)Man](3-a1)Man(2-a1)Man(2-a1)Man(3-a1)Glc(3-a1)Glc + Dolichyl beta-D-glucosyl phosphate -> PP-Dol(-a1)GlcNAc(4-b1)GlcNAc(4-b1)Man[(6-a1)Man[(6-a1)Man(2-a1)Man](3-a1)Man(2-a1)Man](3-a1)Man(2-a1)Man(2-a1)Man(3-a1)Glc(3-a1)Glc(2-a1)Glc + Dolichol phosphate + H+ | cytoplasm | - | KAJ9518175.1 | -
DOLPMT: dolichyl-phosphate beta-D-mannosyltransferase | Dolichol phosphate + GDP-D-mannose -> Dolichyl phosphate D-mannose + GDP | cytoplasm | - | KAJ9510990.1 | -
DOLPGT1: alpha-1,3-glucosyltransferase (doldpglcnacglcnacman(man(manman)manman)manmanmanglc) | PP-Dol(-a1)GlcNAc(4-b1)GlcNAc(4-b1)Man[(6-a1)Man[(6-a1)Man(2-a1)Man](3-a1)Man(2-a1)Man](3-a1)Man(2-a1)Man(2-a1)Man + Dolichyl beta-D-glucosyl phosphate -> PP-Dol(-a1)GlcNAc(4-b1)GlcNAc(4-b1)Man[(6-a1)Man[(6-a1)Man(2-a1)Man](3-a1)Man(2-a1)Man](3-a1)Man(2-a1)Man(2-a1)Man(3-a1)Glc + Dolichol phosphate + H+ | cytoplasm | - | KAJ9515793.1 | -
DOLPGT2: alpha-1,3-glucosyltransferase (doldpglcnacglcnacman(man(manman)manman)manmanmanglcglc) | PP-Dol(-a1)GlcNAc(4-b1)GlcNAc(4-b1)Man[(6-a1)Man[(6-a1)Man(2-a1)Man](3-a1)Man(2-a1)Man](3-a1)Man(2-a1)Man(2-a1)Man(3-a1)Glc + Dolichyl beta-D-glucosyl phosphate -> PP-Dol(-a1)GlcNAc(4-b1)GlcNAc(4-b1)Man[(6-a1)Man[(6-a1)Man(2-a1)Man](3-a1)Man(2-a1)Man](3-a1)Man(2-a1)Man(2-a1)Man(3-a1)Glc(3-a1)Glc + Dolichol phosphate + H+ | cytoplasm | - | KAJ9530909.1 | -
GLCNACT: UDP-GlcNAc:dolichyl-pyrophosphoryl-GlcNAc GlcNAc transferase | PP-Dol(-a1)GlcNAc + UDP-N-acetyl-D-glucosamine -> PP-Dol(-a1)GlcNAc(4-b1)GlcNAc + H+ + UDP | cytoplasm | - | KAJ9512115.1 | -
BDMT: chitobiosyldiphosphodolichol beta-mannosyltransferase | PP-Dol(-a1)GlcNAc(4-b1)GlcNAc + GDP-D-mannose -> PP-Dol(-a1)GlcNAc(4-b1)GlcNAc(4-b1)Man + GDP + H+ | cytoplasm | - | KAJ9527812.1 | -
MG1B: mannosyl-oligosaccharide glucosidase (asnglcnacglcnacman(man(manman)manman)manmanmanglcglc) (glc-B) | Asn(-b1)GlcNAc(4-b1)GlcNAc(4-b1)Man[(6-a1)Man[(6-a1)Man(2-a1)Man](3-a1)Man(2-a1)Man](3-a1)Man(2-a1)Man(2-a1)Man(3-a1)Glc(3-a1)Glc(2-a1)Glc + H2O -> Asn(-b1)GlcNAc(4-b1)GlcNAc(4-b1)Man[(6-a1)Man[(6-a1)Man(2-a1)Man](3-a1)Man(2-a1)Man](3-a1)Man(2-a1)Man(2-a1)Man(3-a1)Glc(3-a1)Glc + beta-D-glucose | cytoplasm | - | KAJ9508905.1 | -

Genes: KAJ9508905.1, KAJ9510514.1, KAJ9518175.1, KAJ9533235.1, KAJ9515793.1, KAJ9510106.1, KAJ9530909.1, KAJ9519249.1, KAJ9506914.1, KAJ9512115.1, KAJ9523159.1, KAJ9527812.1, KAJ9510990.1